Mycobacterium_tuberculosis_SEED_model (slillington/Mtb_inhibition): Galactose metabolism
Organism: Mycobacterium tuberculosis
7 reactions and 18 genes.
The model file names no subsystems; reactions are grouped by the subsystem or pathway that their identifiers have in BiGG, VMH, KEGG or MetaCyc, so a group may be only a fragment of its pathway.

reaction | equation | compartment | EC | gene rule | PMID
ATP:D-tagatose-6-phosphate 1-phosphotransferase | ATP + D-Tagatose 6-phosphate <=> ADP + H+ + D-Tagatose 1,6-biphosphate | cytosol_0 | 2.7.1.11, 2.7.1.144, 2.7.1.56 | (WP_003898690.1 or BKU49_RS05310) or (WP_003906403.1 or BKU49_RS03205) | -
UDPglucose 4-epimerase | UDP-glucose <=> UDP-galactose | cytosol_0 | 5.1.3.2 | WP_003402607.1 or BKU49_RS02770 or BKU49_RS02590 or BKU49_RS19025 or WP_003419610.1 or WP_003402868.1 | -
UDP-D-galactopyranose furanomutase | UDP-galactose <=> UDP-D-galacto-1,4-furanose | cytosol_0 | 5.4.99.9 | BKU49_RS19975 or WP_003913521.1 | -
sucrose glucohydrolase | H2O + Sucrose => D-Glucose + D-Fructose | cytosol_0 | 3.2.1.10, 3.2.1.20, 3.2.1.48 | WP_003917325.1 or BKU49_RS03375 | -
D-Galactono-1,4-lactone hydroxyacylhydrolase | H2O + D-Galactono-1,4-lactone <=> H+ + D-Galactonate | cytosol_0 | 3.1.1.25 | BKU49_RS05325 or WP_070171075.1 | -
2 dehydro 3 deoxy D galactonate 6 phosphate D glyceraldehyde 3 phosphate lyase pyruvate forming | 2-Dehydro-3-deoxy-D-galactonate 6-phosphate <=> Pyruvate + Glyceraldehyde3-phosphate | cytosol_0 | 4.1.2.21, 4.1.2.55 | BKU49_RS18890 or WP_003419537.1 | -
ATP:D-galactose 1-phosphotransferase | ATP + Galactose <=> ADP + H+ + D-Galactose 1-phosphate | cytosol_0 | 2.7.1.6 | WP_003906403.1 or BKU49_RS03205 | -

Genes: WP_003898690.1, BKU49_RS05310, WP_003906403.1, BKU49_RS03205, WP_003402607.1, BKU49_RS02770, BKU49_RS02590, BKU49_RS19025, WP_003419610.1, WP_003402868.1, WP_003917325.1, BKU49_RS03375, BKU49_RS19975, WP_003913521.1, BKU49_RS05325, WP_070171075.1, BKU49_RS18890, WP_003419537.1